PHAs Metabolism in Cohnella laeviribosi DSM 21336
Subsystem of EMBL GEMs Cohnella laeviribosi DSM 21336, a genome-scale metabolic model of Cohnella laeviribosi DSM 21336. It holds 6 reactions and 1 gene.
The model file names no subsystems; reactions are grouped by the subsystem or pathway that their identifiers have in BiGG, VMH, KEGG or MetaCyc, so a group may be only a fragment of its pathway.

- (R)-3-Hydroxydodecanoyl-[acyl-carrier protein] + CoA <=> Acyl carrier protein + (R)-3-Hydroxydodecanoyl-CoA in the cytosol. 3 Hydroxyacyl ACPCoA Transacylase, no gene assigned.
- (R)-3-Hydroxytetradecanoyl-[acyl-carrier protein] + CoA <=> Acyl carrier protein + (R)-3-hydroxytetradecanoyl-coa in the cytosol. 3 Hydroxyacyl ACPCoA Transacylase, no gene assigned.
- (R)-3-Hydroxyoctanoyl-[acyl-carrier protein] + CoA <=> Acyl carrier protein + (R)-Hydroxyoctanoyl-CoA in the cytosol. 3 Hydroxyacyl ACPCoA Transacylase, no gene assigned.
- 3-Oxooctanoyl-CoA + H+ + NADPH <=> NADP+ + (R)-Hydroxyoctanoyl-CoA in the cytosol. 3R  3 Hydroxyacyl CoANADP oxidoreductase (EC 1.1.1.36), encoded by WP_019006600.1.
- 3-Oxotetradecanoyl-CoA + H+ + NADPH <=> NADP+ + (R)-3-hydroxytetradecanoyl-coa in the cytosol. 3R  3 Hydroxyacyl CoANADP oxidoreductase (EC 1.1.1.36), encoded by WP_019006600.1.
- 3-Oxododecanoyl-CoA + H+ + NADPH <=> NADP+ + (R)-3-Hydroxydodecanoyl-CoA in the cytosol. R  Hydroxyacyl CoANADP oxidoreductase, encoded by WP_019006600.1.